2-Oxocarboxylic acid metabolism - Burkholderiales bacterium GJ-E10
KEGG pathway bbag01210
Organism: Burkholderiales bacterium GJ-E10 (Prokaryotes > Bacteria > Betaproteobacteria > unclassified Burkholderiales)
The steps and any description are KEGG's general ones. This genome's genes are matched to them by orthology.
Only part of this genome's gene assignments is listed here.
Class: Pathway map

Valine/isoleucine biosynthesis, pyruvate => valine / 2-oxobutanoate => isoleucine (module M00019, complete in this genome)
1. Pyruvate => (S)-2-Acetolactate. (S)-2-Acetolactate + CO2 <=> 2 Pyruvate (R00226, EC 2.2.1.6). Catalysed by acetolactate synthase I/II/III large subunit: E1O_07130, E1O_24560; acetolactate synthase I/III small subunit: E1O_07140.
2. (S)-2-Acetolactate <=> 3-Hydroxy-3-methyl-2-oxobutanoic acid (R05071, EC 1.1.1.86). Catalysed by ketol-acid reductoisomerase: E1O_07150.
3. 3-Hydroxy-3-methyl-2-oxobutanoic acid => (R)-2,3-Dihydroxy-3-methylbutanoate. (R)-2,3-Dihydroxy-3-methylbutanoate + NADP+ <=> 3-Hydroxy-3-methyl-2-oxobutanoic acid + NADPH + H+ (R04440, EC 1.1.1.86). Catalysed by ketol-acid reductoisomerase: E1O_07150.
Alternative to steps 2-3: (S)-2-Acetolactate => (R)-2,3-Dihydroxy-3-methylbutanoate. (R)-2,3-Dihydroxy-3-methylbutanoate + NADP+ <=> (S)-2-Acetolactate + NADPH + H+ (R04439, EC 1.1.1.86). Catalysed by ketol-acid reductoisomerase: E1O_07150.
4. (R)-2,3-Dihydroxy-3-methylbutanoate => 3-Methyl-2-oxobutanoic acid. (R)-2,3-Dihydroxy-3-methylbutanoate <=> 3-Methyl-2-oxobutanoic acid + H2O (R04441, EC 4.2.1.9). Catalysed by dihydroxy-acid dehydratase: E1O_01060.
5. 3-Methyl-2-oxobutanoic acid <=> L-Valine. L-Valine + 2-Oxoglutarate <=> 3-Methyl-2-oxobutanoic acid + L-Glutamate (R01214, EC 2.6.1.42). Catalysed by branched-chain amino acid aminotransferase: E1O_22900.
6. New starting compound: 2-Oxobutanoate => (S)-2-Aceto-2-hydroxybutanoate. Pyruvate + 2-Oxobutanoate <=> (S)-2-Aceto-2-hydroxybutanoate + CO2 (R08648, EC 2.2.1.6). Catalysed by acetolactate synthase I/II/III large subunit: E1O_07130, E1O_24560; acetolactate synthase I/III small subunit: E1O_07140.
7. (S)-2-Aceto-2-hydroxybutanoate <=> (R)-3-Hydroxy-3-methyl-2-oxopentanoate (R05069, EC 1.1.1.86). Catalysed by ketol-acid reductoisomerase: E1O_07150.
8. (R)-3-Hydroxy-3-methyl-2-oxopentanoate => (R)-2,3-Dihydroxy-3-methylpentanoate. (R)-2,3-Dihydroxy-3-methylpentanoate + NADP+ <=> (R)-3-Hydroxy-3-methyl-2-oxopentanoate + NADPH + H+ (R05068, EC 1.1.1.86). Catalysed by ketol-acid reductoisomerase: E1O_07150.
9. (R)-2,3-Dihydroxy-3-methylpentanoate => (S)-3-Methyl-2-oxopentanoic acid. (R)-2,3-Dihydroxy-3-methylpentanoate <=> (S)-3-Methyl-2-oxopentanoic acid + H2O (R05070, EC 4.2.1.9). Catalysed by dihydroxy-acid dehydratase: E1O_01060.
10. (S)-3-Methyl-2-oxopentanoic acid <=> L-Isoleucine. L-Isoleucine + 2-Oxoglutarate <=> (S)-3-Methyl-2-oxopentanoic acid + L-Glutamate (R02199, EC 2.6.1.42). Catalysed by branched-chain amino acid aminotransferase: E1O_22900.

Citrate cycle, first carbon oxidation, oxaloacetate => 2-oxoglutarate (module M00010, complete in this genome)
1. Oxaloacetate + Acetyl-CoA => Citrate. Citrate + CoA <=> Acetyl-CoA + H2O + Oxaloacetate (R00351, EC 2.3.3.1). Catalysed by citrate synthase: E1O_15710.
2. Citrate => Isocitrate. Citrate <=> cis-Aconitate + H2O (R01325, EC 4.2.1.3). Catalysed by aconitate hydratase: E1O_15780. Then: Isocitrate <=> cis-Aconitate + H2O (R01900, EC 4.2.1.3). Catalysed by aconitate hydratase: E1O_15780. Alternatively: Citrate <=> Isocitrate (R01324, EC 4.2.1.3). Catalysed by aconitate hydratase: E1O_15780.
3. Isocitrate => 2-Oxoglutarate. Isocitrate + NADP+ <=> Oxalosuccinate + NADPH + H+ (R01899, EC 1.1.1.42). Catalysed by isocitrate dehydrogenase: E1O_14630. Then: Oxalosuccinate <=> 2-Oxoglutarate + CO2 (R00268, EC 1.1.1.42). Catalysed by isocitrate dehydrogenase: E1O_14630. Alternatively: Isocitrate + NADP+ <=> 2-Oxoglutarate + CO2 + NADPH + H+ (R00267, EC 1.1.1.42). Catalysed by isocitrate dehydrogenase: E1O_14630.

Leucine biosynthesis, 2-oxoisovalerate => 2-oxoisocaproate (module M00432, complete in this genome)
1. 3-Methyl-2-oxobutanoic acid + Acetyl-CoA => alpha-Isopropylmalate. alpha-Isopropylmalate + CoA <=> Acetyl-CoA + 3-Methyl-2-oxobutanoic acid + H2O (R01213, EC 2.3.3.13). Catalysed by 2-isopropylmalate synthase: E1O_07180, E1O_26890.
2. alpha-Isopropylmalate => (2R,3S)-3-Isopropylmalate. alpha-Isopropylmalate <=> 2-Isopropylmaleate + H2O (R03968, EC 4.2.1.33). Catalysed by 3-isopropylmalate/(R)-2-methylmalate dehydratase large subunit: E1O_09330; 3-isopropylmalate/(R)-2-methylmalate dehydratase small subunit: E1O_09340. Then: (2R,3S)-3-Isopropylmalate <=> 2-Isopropylmaleate + H2O (R04001, EC 4.2.1.33). Catalysed by 3-isopropylmalate/(R)-2-methylmalate dehydratase large subunit: E1O_09330; 3-isopropylmalate/(R)-2-methylmalate dehydratase small subunit: E1O_09340.
3. (2R,3S)-3-Isopropylmalate => 4-Methyl-2-oxopentanoate. (2R,3S)-3-Isopropylmalate + NAD+ <=> (2S)-2-Isopropyl-3-oxosuccinate + NADH + H+ (R04426, EC 1.1.1.85). Catalysed by 3-isopropylmalate dehydrogenase: E1O_09350. Then: 4-Methyl-2-oxopentanoate + CO2 <=> (2S)-2-Isopropyl-3-oxosuccinate (R01652). Non-enzymatic.

Pyruvate oxidation, pyruvate => acetyl-CoA (module M00307, complete in this genome)
1. Pyruvate + Thiamin diphosphate => 2-(alpha-Hydroxyethyl)thiamine diphosphate. Pyruvate + Thiamin diphosphate <=> 2-(alpha-Hydroxyethyl)thiamine diphosphate + CO2 (R00014, EC 1.2.4.1, 2.2.1.6). Catalysed by pyruvate dehydrogenase E1 component: E1O_16280; acetolactate synthase I/II/III large subunit: E1O_07130, E1O_24560; acetolactate synthase I/III small subunit: E1O_07140.
2. 2-(alpha-Hydroxyethyl)thiamine diphosphate + Enzyme N6-(lipoyl)lysine <=> [Dihydrolipoyllysine-residue acetyltransferase] S-acetyldihydrolipoyllysine + Thiamin diphosphate (R03270, EC 1.2.4.1). Catalysed by pyruvate dehydrogenase E1 component: E1O_16280.
3. [Dihydrolipoyllysine-residue acetyltransferase] S-acetyldihydrolipoyllysine => Acetyl-CoA + Enzyme N6-(dihydrolipoyl)lysine. Acetyl-CoA + Enzyme N6-(dihydrolipoyl)lysine <=> CoA + [Dihydrolipoyllysine-residue acetyltransferase] S-acetyldihydrolipoyllysine (R02569, EC 2.3.1.12). Catalysed by pyruvate dehydrogenase E2 component (dihydrolipoyllysine-residue acetyltransferase): E1O_16270.
Alternative to steps 1-3: Pyruvate => Acetyl-CoA. Pyruvate + CoA + NAD+ <=> Acetyl-CoA + CO2 + NADH + H+ (R00209, EC 1.2.1.104). Catalysed by pyruvate dehydrogenase E1 component: E1O_16280; dihydrolipoyl dehydrogenase: E1O_15680, E1O_15850, E1O_16250; pyruvate dehydrogenase E2 component (dihydrolipoyllysine-residue acetyltransferase): E1O_16270. Alternatively: 2 Reduced ferredoxin + Acetyl-CoA + CO2 + 2 H+ <=> 2 Oxidized ferredoxin + Pyruvate + CoA (R01196, EC 1.2.7.1). Catalysed by pyruvate-ferredoxin/flavodoxin oxidoreductase: E1O_20430. Alternatively: Pyruvate + CoA + Oxidized flavodoxin <=> Acetyl-CoA + CO2 + Reduced flavodoxin (R10866, EC 1.2.8.1). Catalysed by pyruvate-ferredoxin/flavodoxin oxidoreductase: E1O_20430.
4. Enzyme N6-(dihydrolipoyl)lysine => Enzyme N6-(lipoyl)lysine. Enzyme N6-(dihydrolipoyl)lysine + NAD+ <=> Enzyme N6-(lipoyl)lysine + NADH + H+ (R07618, EC 1.8.1.4). Catalysed by dihydrolipoyl dehydrogenase: E1O_15680, E1O_15850, E1O_16250.

Ornithine biosynthesis, glutamate => ornithine (module M00028, partly present)
1. L-Glutamate => N-Acetyl-L-glutamate. Acetyl-CoA + L-Glutamate <=> CoA + N-Acetyl-L-glutamate (R00259, EC 2.3.1.1). Catalysed by glutamate N-acetyltransferase / amino-acid N-acetyltransferase: E1O_23500; amino-acid N-acetyltransferase: E1O_16190.
2. N-Acetyl-L-glutamate => N-Acetyl-L-glutamate 5-phosphate. ATP + N-Acetyl-L-glutamate <=> ADP + N-Acetyl-L-glutamate 5-phosphate (R02649, EC 2.7.2.8). Catalysed by acetylglutamate kinase: E1O_26520.
3. N-Acetyl-L-glutamate 5-phosphate => N-Acetyl-L-glutamate 5-semialdehyde. N-Acetyl-L-glutamate 5-semialdehyde + Orthophosphate + NADP+ <=> N-Acetyl-L-glutamate 5-phosphate + NADPH + H+ (R03443, EC 1.2.1.38). Catalysed by N-acetyl-gamma-glutamyl-phosphate reductase: E1O_03750.
4. N-Acetyl-L-glutamate 5-semialdehyde => N-Acetylornithine. Reaction R02283.
5. N-Acetylornithine => L-Ornithine. N-Acetylornithine + L-Glutamate <=> L-Ornithine + N-Acetyl-L-glutamate (R02282, EC 2.3.1.35). Catalysed by glutamate N-acetyltransferase / amino-acid N-acetyltransferase: E1O_23500.

Isoleucine biosynthesis, pyruvate => 2-oxobutanoate (module M00535, partly present)
1. Pyruvate => (R)-2-Methylmalate. Reaction R07399.
2. (R)-2-Methylmalate => 2-Methylmaleate. (R)-2-Methylmalate <=> 2-Methylmaleate + H2O (R03896, EC 4.2.1.35). Catalysed by 3-isopropylmalate/(R)-2-methylmalate dehydratase large subunit: E1O_09330; 3-isopropylmalate/(R)-2-methylmalate dehydratase small subunit: E1O_09340.
3. 2-Methylmaleate => D-erythro-3-Methylmalate. 2-Methylmaleate + H2O <=> D-erythro-3-Methylmalate (R03898, EC 4.2.1.35). Catalysed by 3-isopropylmalate/(R)-2-methylmalate dehydratase large subunit: E1O_09330; 3-isopropylmalate/(R)-2-methylmalate dehydratase small subunit: E1O_09340.
4. D-erythro-3-Methylmalate => 2-Oxobutanoate. 2-Oxobutanoate + CO2 + NADH + H+ <=> D-erythro-3-Methylmalate + NAD+ (R00994, EC 1.1.1.85). Catalysed by 3-isopropylmalate dehydrogenase: E1O_09350.

Further reactions
L-Aspartate => 4-Phospho-L-aspartate. ATP + L-Aspartate <=> ADP + 4-Phospho-L-aspartate (R00480, EC 2.7.2.4). Catalysed by aspartate kinase: E1O_21180.
4-Phospho-L-aspartate => L-Aspartate 4-semialdehyde. L-Aspartate 4-semialdehyde + Orthophosphate + NADP+ <=> 4-Phospho-L-aspartate + NADPH + H+ (R02291, EC 1.2.1.11). Catalysed by aspartate-semialdehyde dehydrogenase: E1O_09360.
2-Oxoglutarate => Succinyl-CoA. 2-Oxoglutarate + CoA + NAD+ <=> Succinyl-CoA + CO2 + NADH + H+ (R08549, EC 1.2.1.105). Catalysed by 2-oxoglutarate dehydrogenase E1 component: E1O_15700; dihydrolipoyl dehydrogenase: E1O_15680, E1O_15850, E1O_16250; 2-oxoglutarate dehydrogenase E2 component (dihydrolipoamide succinyltransferase): E1O_15690.
2-Oxoadipate => Glutaryl-CoA. 2-Oxoadipate + CoA + NAD+ <=> Glutaryl-CoA + CO2 + NADH + H+ (R01933, EC 1.2.1.-). Catalysed by dihydrolipoyl dehydrogenase: E1O_15680, E1O_15850, E1O_16250; 2-oxoglutarate dehydrogenase E2 component (dihydrolipoamide succinyltransferase): E1O_15690.
3-Methyl-2-oxobutanoic acid => 2-Methylpropanoyl-CoA. 3-Methyl-2-oxobutanoic acid + CoA + NAD+ <=> 2-Methylpropanoyl-CoA + CO2 + NADH + H+ (R01210, EC 1.2.1.25). Catalysed by dihydrolipoyl dehydrogenase: E1O_15680, E1O_15850, E1O_16250.
2-Oxobutanoate <=> (S)-2-Aminobutanoate. (S)-2-Aminobutanoate + 2-Oxoglutarate <=> 2-Oxobutanoate + L-Glutamate (R10991, EC 2.6.1.42). Catalysed by branched-chain amino acid aminotransferase: E1O_22900.
(S)-3-Methyl-2-oxopentanoic acid => (S)-2-Methylbutanoyl-CoA. (S)-3-Methyl-2-oxopentanoic acid + CoA + NAD+ <=> (S)-2-Methylbutanoyl-CoA + CO2 + NADH + H+ (R03171, EC 1.2.1.25). Catalysed by dihydrolipoyl dehydrogenase: E1O_15680, E1O_15850, E1O_16250.
alpha-Isopropylmalate => (2R,3S)-3-Isopropylmalate. (2R,3S)-3-Isopropylmalate <=> alpha-Isopropylmalate (R10170, EC 4.2.1.33). Catalysed by 3-isopropylmalate/(R)-2-methylmalate dehydratase large subunit: E1O_09330; 3-isopropylmalate/(R)-2-methylmalate dehydratase small subunit: E1O_09340.
(2R,3S)-3-Isopropylmalate => 4-Methyl-2-oxopentanoate. (2R,3S)-3-Isopropylmalate + NAD+ <=> 4-Methyl-2-oxopentanoate + CO2 + NADH + H+ (R10052, EC 1.1.1.85). Catalysed by 3-isopropylmalate dehydrogenase: E1O_09350.
4-Methyl-2-oxopentanoate <=> L-Leucine. L-Leucine + 2-Oxoglutarate <=> 4-Methyl-2-oxopentanoate + L-Glutamate (R01090, EC 2.6.1.42). Catalysed by branched-chain amino acid aminotransferase: E1O_22900.
4-Methyl-2-oxopentanoate => 3-Methylbutanoyl-CoA. 4-Methyl-2-oxopentanoate + CoA + NAD+ <=> 3-Methylbutanoyl-CoA + CO2 + NADH + H+ (R01651, EC 1.2.1.25). Catalysed by dihydrolipoyl dehydrogenase: E1O_15680, E1O_15850, E1O_16250.
2-(2'-Methylthio)ethylmalic acid <=> 3-(2'-Methylthio)ethylmalic acid (R08620, EC 4.2.1.170). Catalysed by 3-isopropylmalate/(R)-2-methylmalate dehydratase large subunit: E1O_09330.
Links 2-Oxo-5-methylthiopentanoic acid and Homomethionine. 2-Oxo-5-methylthiopentanoic acid + L-Amino acid <=> Homomethionine + 2-Oxo acid (R08622, EC 2.6.1.-). Catalysed by branched-chain amino acid aminotransferase: E1O_22900.
2-(3'-Methylthio)propylmalic acid <=> 3-(3'-Methylthio)propylmalic acid (R08624, EC 4.2.1.170). Catalysed by 3-isopropylmalate/(R)-2-methylmalate dehydratase large subunit: E1O_09330.
Links 2-Oxo-6-methylthiohexanoic acid and Dihomomethionine. 2-Oxo-6-methylthiohexanoic acid + L-Amino acid <=> Dihomomethionine + 2-Oxo acid (R08626, EC 2.6.1.-). Catalysed by branched-chain amino acid aminotransferase: E1O_22900.
2-(4'-Methylthio)butylmalic acid <=> 3-(4'-Methylthio)butylmalic acid (R08628, EC 4.2.1.170). Catalysed by 3-isopropylmalate/(R)-2-methylmalate dehydratase large subunit: E1O_09330.
2-(5'-Methylthio)pentylmalic acid <=> 3-(5'-Methylthio)pentylmalic acid (R08634, EC 4.2.1.170). Catalysed by 3-isopropylmalate/(R)-2-methylmalate dehydratase large subunit: E1O_09330.
2-(6'-Methylthio)hexylmalic acid <=> 3-(6'-Methylthio)hexylmalic acid (R08641, EC 4.2.1.170). Catalysed by 3-isopropylmalate/(R)-2-methylmalate dehydratase large subunit: E1O_09330.
2-(7'-Methylthio)heptylmalic acid <=> 3-(7'-Methylthio)heptylmalic acid (R08645, EC 4.2.1.170). Catalysed by 3-isopropylmalate/(R)-2-methylmalate dehydratase large subunit: E1O_09330.

Modules complete in this genome
Valine/isoleucine biosynthesis, pyruvate => valine / 2-oxobutanoate => isoleucine (M00019)
Citrate cycle, first carbon oxidation, oxaloacetate => 2-oxoglutarate (M00010)
Citrate cycle, second carbon oxidation, 2-oxoglutarate => oxaloacetate (M00011)
Leucine biosynthesis, 2-oxoisovalerate => 2-oxoisocaproate (M00432)
Pyruvate oxidation, pyruvate => acetyl-CoA (M00307)
